A KEGG organism pathway
Organism: Aeromonas sp. 1805 (Prokaryotes > Bacteria > other Gammaproteobacteria > Aeromonas)
Genes are placed on KEGG's reference pathway by orthology. The organism may not use every step.

Reactions:
  Succinate + Quinone => Fumarate + Hydroquinone. Quinone + Succinate <=> Hydroquinone + Fumarate (R02164, EC 1.3.5.1). Catalysed by succinate dehydrogenase flavoprotein subunit: sdhA (E5E96_17325); succinate dehydrogenase iron-sulfur subunit: E5E96_17330; succinate dehydrogenase cytochrome b subunit: sdhC (E5E96_17315); succinate dehydrogenase membrane anchor subunit: sdhD (E5E96_17320); succinate dehydrogenase flavoprotein subunit: frdA (E5E96_01555); succinate dehydrogenase iron-sulfur subunit: E5E96_01560.
  Ubiquinone + NADH + H+ => Ubiquinol + NAD+. Ubiquinone + NADH + H+ + 4 H+ <=> Ubiquinol + NAD+ + 4 H+ (R11945, EC 7.1.1.2). Catalysed by NADH-quinone oxidoreductase subunit E: nuoE (E5E96_16530); NADH-quinone oxidoreductase subunit F: nuoF (E5E96_16525); NADH-quinone oxidoreductase subunit G: nuoG (E5E96_16520); NADH-quinone oxidoreductase subunit H: nuoH (E5E96_16515); NADH-quinone oxidoreductase subunit I: nuoI (E5E96_16510); NADH-quinone oxidoreductase subunit J: nuoJ (E5E96_16505); NADH-quinone oxidoreductase subunit K: nuoK (E5E96_16500); NADH-quinone oxidoreductase subunit L: nuoL (E5E96_16495); NADH-quinone oxidoreductase subunit M: nuoM (E5E96_16490); NADH-quinone oxidoreductase subunit N: nuoN (E5E96_16485); NADH-quinone oxidoreductase subunit C/D: nuoC (E5E96_16535).

Other genes on the map:
  E5E96_16545: NADH-quinone oxidoreductase subunit
  E5E96_16540: NADH-quinone oxidoreductase subunit
  E5E96_20630: NAD(P)/FAD-dependent oxidoreductase [K03885; EC 1.6.5.9]
  E5E96_01565: fumarate reductase subunit

The pathway described above: Oxidative phosphorylation - Aeromonas sp. 1805
KEGG pathway aerz00190
Class: Metabolism > Energy metabolism

Modules complete in this genome:
  Cytochrome c oxidase, cbb3-type (M00156)
  Cytochrome bd ubiquinol oxidase (M00153)
  NADH:quinone oxidoreductase, prokaryotes (M00144)
  Succinate dehydrogenase, prokaryotes (M00149)
  Cytochrome bc1 complex respiratory unit (M00151)
  Cytochrome o ubiquinol oxidase (M00417)
  F-type ATPase, prokaryotes and chloroplasts (M00157)
